# Atrazine degradation - Pseudomonas sp. SXM-1
KEGG pathway pssx00791
Organism: Pseudomonas sp. SXM-1 (Prokaryotes > Bacteria > other Gammaproteobacteria > Pseudomonas)
Projected from a reference pathway through KEGG orthologs, so not all of it need apply to this organism.
Only part of this genome's gene assignments is listed here.
Class: Metabolism > Xenobiotics biodegradation and metabolism

## Reactions
  Urea => CO2. Urea + H2O <=> CO2 + 2 Ammonia (R00131, EC 3.5.1.5). Catalysed by urease subunit alpha: ureC (DCC84_03065); urease subunit gamma: ureA (DCC84_03085).
  Urea-1-carboxylate => CO2. Urea-1-carboxylate + H2O <=> 2 CO2 + 2 Ammonia (R00005, EC 3.5.1.54). Catalysed by allophanate hydrolase: atzF (DCC84_18915).
  Urea => HCO3-. Urea + 2 H2O <=> HCO3- + 2 Ammonia (R13420, EC 3.5.1.5). Catalysed by urease subunit alpha: ureC; urease subunit gamma: ureA.
